One subsystem of bin37.fa_assembly.RAST.mdl (vicru93/Community-scale-metabolic-modelling-in-AD), a genome-scale metabolic model of an organism or community that the file does not name: 4 reactions and 6 genes.
The model file names no subsystems; reactions are grouped by the subsystem or pathway that their identifiers have in BiGG, VMH, KEGG or MetaCyc, so a group may be only a fragment of its pathway.

- GSH + Formaldehyde <-> S-(Hydroxymethyl)glutathione in the cytosol. S-(hydroxymethyl)glutathione synthase (EC 4.4.1.22), no gene assigned. Rhea 22489, 22491; KEGG R06982; MetaNetX MNXR99239.
- ATP + D-fructose-6-phosphate -> ADP + H+ + D-fructose-1,6-bisphosphate in the cytosol. ATP:D-fructose-6-phosphate 1-phosphotransferase (EC 2.7.1.11), encoded by bin37.fa_assembly.RAST.CDS.2061_mRNA and bin37.fa_assembly.RAST.CDS.2061. Rhea 16112; KEGG R00756; MetaNetX MNXR138694.
- H2O + D-fructose-1,6-bisphosphate -> Phosphate + D-fructose-6-phosphate in the cytosol. D-Fructose-1,6-bisphosphate 1-phosphohydrolase (EC 3.1.3.11), encoded by bin37.fa_assembly.RAST.CDS.505_mRNA and bin37.fa_assembly.RAST.CDS.505. Rhea 11065, 11067; KEGG R00762; MetaNetX MNXR138346.
- D-fructose-1,6-bisphosphate <-> Glycerone-phosphate + Glyceraldehyde3-phosphate in the cytosol. D-fructose-1,6-bisphosphate D-glyceraldehyde-3-phosphate-lyase (glycerone-phosphate-forming) (EC 4.1.2.13), encoded by bin37.fa_assembly.RAST.CDS.1259_mRNA and bin37.fa_assembly.RAST.CDS.1259. Rhea 14732; KEGG R01068; MetaNetX MNXR99459.

Subsystem: Methane metabolism